Pathway: Thiamine metabolism - Alpha proteobacterium HIMB59
KEGG pathway apc00730
Organism: Alpha proteobacterium HIMB59 (Prokaryotes > Bacteria > Alphaproteobacteria > unclassified Pelagibacteraceae)
Derived from the reference map by orthology, which does not show that the pathway is active here.
Class: Metabolism > Metabolism of cofactors and vitamins

Reactions
Thiamin monophosphate => Thiamin diphosphate. ATP + Thiamin monophosphate <=> ADP + Thiamin diphosphate (R00617, EC 2.7.4.16). Catalysed by thiamine-monophosphate kinase: HIMB59_00011410.
Thiamin diphosphate => Thiamin triphosphate. Thiamin diphosphate + ADP <=> Thiamin triphosphate + AMP (R11319, EC 2.7.4.3). Catalysed by adenylate kinase: HIMB59_00010320.
D-Glyceraldehyde 3-phosphate + Pyruvate => 1-Deoxy-D-xylulose 5-phosphate. Pyruvate + D-Glyceraldehyde 3-phosphate <=> 1-Deoxy-D-xylulose 5-phosphate + CO2 (R05636, EC 2.2.1.7). Catalysed by 1-deoxy-D-xylulose-5-phosphate synthase: HIMB59_00009760.
